One subsystem of AGORA2 Escherichia coli O127 H6 str E2348 69, a genome-scale metabolic model of Escherichia coli O127 H6 str E2348 69, version 2.01: 14 reactions and 24 genes.

- Formate + NAD+ → CO2 + NADH in the cytosol. Formate Dehydrogenase (EC 1.2.1.2), encoded by E2348C_RS08605 or (E2348C_RS08595 or E2348C_RS08590) or E2348C_RS08600 or E2348C_RS08710 or E2348C_RS22545 or E2348C_RS22535 or E2348C_RS22540 or E2348C_RS22555.
- glycolaldehyde + H2O + NAD+ ⇌ glycolate + 2 H+ + NADH in the cytosol. Glycolaldehyde dehydrogenase (EC 1.2.1.21), encoded by E2348C_RS08285.
- glycolate + O2 → glyoxylate + Hydrogen peroxide in the cytosol. Glycolate oxidase (EC 1.1.3.15), encoded by unknown gene and E2348C_RS17495.
- 2 glyoxylate + H+ → 2-Hydroxy-3-oxopropanoate + CO2 in the cytosol. glyoxalate carboligase (EC 4.1.1.47), encoded by E2348C_RS02315.
- 3-hydroxypyruvate ⇌ 2-Hydroxy-3-oxopropanoate in the cytosol. hydroxypyruvate isomerase (EC 5.3.1.22), encoded by E2348C_RS02320 or E2348C_RS16125.
- 2-Hydroxy-3-oxopropanoate + H+ + NADH → D-glycerate + NAD+ in the cytosol. tartronate semialdehyde reductase irreversible, encoded by E2348C_RS02325 or E2348C_RS18305.
- 2-Hydroxy-3-oxopropanoate + H+ + NADPH ⇌ D-glycerate + NADP+ in the cytosol. tartronate semialdehyde reductase, NADP (EC 1.1.1.60), encoded by E2348C_RS18305 or E2348C_RS02325.
- CoA + H+ + L-malate ⇌ Acetyl-CoA + glyoxylate + H2O in the cytosol. Glyoxylate synthase, reversible (EC 2.3.3.9), encoded by 574521.7.3316_45.peg or 574521.7.4418_44.peg.
- glycolate + Ubiquinone-8 → glyoxylate + Ubiquinol-8 in the cytosol. Glycolate oxidase (EC 1.1.3.15), encoded by E2348C_RS17490 and E2348C_RS17495 and E2348C_RS17485.
- glycolate + Menaquinone 8 → glyoxylate + Menaquinol 8 in the cytosol. Glycolate oxidase (EC 1.1.3.15), encoded by E2348C_RS17485 and E2348C_RS17495 and E2348C_RS17490.
- 2-Demethylmenaquinone 8 + glycolate → 2-Demethylmenaquinol 8 + glyoxylate in the cytosol. Glycolate oxidase (EC 1.1.3.15), encoded by E2348C_RS17490 and E2348C_RS17495 and E2348C_RS17485.
- H+ + (S)-lactaldehyde + NADH ⇌ (S)-propane-1,2-diol + NAD+ in the cytosol. lacaldehyde reductase (S-propane-1,2-diol forming) (EC 1.1.1.77), encoded by E2348C_RS16445.
- 2-phosphonatoglycolate(3-) + H2O → glycolate + phosphate in the cytosol. Phosphoglycolate Phosphatase (EC 3.1.3.18), encoded by E2348C_RS19480.
- L-tartrate → H2O + Oxaloacetate in the cytosol. L(+)-tartrate dehydratase (EC 4.2.1.32), encoded by E2348C_RS18010 or E2348C_RS18005.

Genes: E2348C_RS08605, E2348C_RS08595, E2348C_RS08590, E2348C_RS08600, E2348C_RS08710, E2348C_RS22545, E2348C_RS22535, E2348C_RS22540, E2348C_RS22555, E2348C_RS08285, E2348C_RS02315, 574521.7.3316_45.peg, 574521.7.4418_44.peg, E2348C_RS17495, E2348C_RS17490, E2348C_RS17485, E2348C_RS02320, E2348C_RS16125, E2348C_RS16445, E2348C_RS19480, E2348C_RS18010, E2348C_RS18005, E2348C_RS02325, E2348C_RS18305

Subsystem: Glyoxylate and dicarboxylate metabolism